AGORA2 Escherichia coli O104 H4 str GOS2: Lysine metabolism
Organism: Escherichia coli O104 H4 str GOS2
21 reactions and 23 genes.

1. Lysine biosynthesis AAA pathway 2/AcetylCoA to Lysine (ACCOALYS2)
   N2-Acetyl-L-aminoadipyl-delta-phosphate + NADPH -> N2-Acetyl-L-aminoadipate semialdehyde + NADP+ + phosphate  (cytosol)
   Genes: WP_000799956.1 or IQC_RS0110035 or WP_001289162.1

2. N2-(D-1-carboxylethyl)-L-lysine:NADP+ oxidoreductase (L-lysine-forming) (CELYSOR)
   H2O + Lysopine + NADP+ <-> H+ + L-lysine + NADPH + Pyruvate  (cytosol)
   Genes: IQC_RS0111395 or WP_001295331.1

3. Lysine 2,3-aminomutase (EC 5.4.3.2) (LYSAM)
   L-lysine <-> (3S)-3,6-Diaminohexanoate  (cytosol)
   Genes: IQC_RS0112810

4. lysine decarboxylase (LYSDC), EC 4.1.1.18
   H+ + L-lysine -> 1,5-Diaminopentane + CO2  (cytosol)
   Genes: (WP_001295380.1 or WP_000978647.1) or IQC_RS0118495 or IQC_RS0103340

5. Cadaverine aminotranferase (DAPAT)
   1,5-Diaminopentane + 2-Oxoglutarate -> L-glutamate + H2O + H+ + Piperideine  (cytosol)

6. 5-aminopentanoate:2-oxoglutarate aminotransferase (APTNAT), EC 2.6.1.48
   5-Aminopentanoate + 2-Oxoglutarate <-> L-glutamate + 5-Oxopentanoate  (cytosol)

7. succinyldiaminopimelate transaminase (SDPTA), EC 2.6.1.17
   2-Oxoglutarate + N-Succinyl-LL-2,6-diaminoheptanedioate <-> L-glutamate + N-Succinyl-2-L-amino-6-oxoheptanedioate  (cytosol)
   Genes: 1038927.5.1894_8.peg

8. glutarate-semialdehyde:NAD+ oxidoreductase (OXPTNDH), EC 1.2.1.20
   H2O + NAD+ + 5-Oxopentanoate <-> Glutarate + 2 H+ + NADH  (cytosol)

9. glutaryl-CoA synthetase (GLCOAS), EC 6.2.1.6
   ATP + CoA + Glutarate -> ADP + glutaryl-CoA(5-) + phosphate  (cytosol)

10. Piperideine dehydrogenase (PPRDNDH), EC 1.5.1
   2 H2O + NAD+ + Piperideine -> 5-Aminopentanoate + H+ + NADH  (cytosol)

11. Lysine racemase (LYSR)
   L-lysine <-> D-lysine  (cytosol)
   Genes: IQC_RS0101675 or IQC_RS0100495

12. D-2,6-Diaminohexanoic acid 5,6-aminomutase (DAHAM)
   D-lysine <-> 2,5-Diaminohexanoate  (cytosol)
   Genes: WP_000045290.1

13. 4-hydroxy-tetrahydrodipicolinate synthase (4HTHDS)
   L-Aspartate 4-semialdehyde + Pyruvate <-> 4-hydroxy-tetrahydrodipicolinate + H2O + H+  (cytosol)
   Genes: 1038927.5.3299.peg

14. 4-hydroxy-tetrahydrodipicolinate reductase (4HTHDR)
   4-hydroxy-tetrahydrodipicolinate + H+ + NADH <-> H2O + NAD+ + 2,3,4,5-Tetrahydrodipicolinate  (cytosol)
   Genes: 1038927.5.510.peg

15. tetrahydrodipicolinate succinylase (THDPS), EC 2.3.1.117
   H2O + Succinyl-CoA + 2,3,4,5-Tetrahydrodipicolinate -> CoA + N-Succinyl-2-L-amino-6-oxoheptanedioate  (cytosol)
   Genes: 1038927.5.653.peg

16. N-acetyl-L,L-diaminopimelate deacetylase (DAPDA), EC 3.5.1.47
   H2O + N6-Acetyl-LL-2,6-diaminoheptanedioate <-> LL-2,6-Diaminoheptanedioate + Acetate  (cytosol)
   Genes: 1038927.5.135_17.peg

17. diaminopimelate epimerase (DAPE), EC 5.1.1.7
   LL-2,6-Diaminoheptanedioate <-> meso-2,6-Diaminoheptanedioate  (cytosol)
   Genes: WP_001160654.1 or IQC_RS0100685

18. diaminopimelate decarboxylase (DAPDC), EC 4.1.1.20
   meso-2,6-Diaminoheptanedioate + H+ -> CO2 + L-lysine  (cytosol)
   Genes: 1038927.5.1228_21.peg

19. HMR 6975 (HMR_6975), EC 2.1.1.43
   S-Adenosyl-L-methionine + Peptidyl-L-lysine -> Protein N6-Methyl-L-Lysine + S-Adenosyl-L-homocysteine  (cytosol)
   Genes: IQC_RS0105830

20. S-Adenosyl-L-Methionine:Cytochrome-C-L-Lysine N6-Methyltransferase (HMR_6976), EC 2.1.1.43
   Protein N6-Methyl-L-Lysine + S-Adenosyl-L-methionine -> Protein N6,N6-dimethyl-L-lysine + S-Adenosyl-L-homocysteine  (cytosol)
   Genes: IQC_RS0105830

21. succinyl-diaminopimelate desuccinylase (SDPDS), EC 3.5.1.18
   H2O + N-Succinyl-LL-2,6-diaminoheptanedioate -> LL-2,6-Diaminoheptanedioate + Succinate  (cytosol)
   Genes: 1038927.5.3291.peg

Genes: 1038927.5.510.peg, 1038927.5.3299.peg, WP_000799956.1, IQC_RS0110035, WP_001289162.1, IQC_RS0111395, WP_001295331.1, WP_000045290.1, 1038927.5.135_17.peg, 1038927.5.1228_21.peg, WP_001160654.1, IQC_RS0100685, IQC_RS0105830, IQC_RS0112810, WP_001295380.1, WP_000978647.1, IQC_RS0118495, IQC_RS0103340, IQC_RS0101675, IQC_RS0100495, 1038927.5.3291.peg, 1038927.5.1894_8.peg, 1038927.5.653.peg